Cholesterol metabolism in Mobiluncus mulieris 28 1
Subsystem of AGORA2 Mobiluncus mulieris 28 1, a genome-scale metabolic model of Mobiluncus mulieris 28 1, version 2.01. It holds 4 reactions and 3 genes.
Reactions are grouped by the subsystem they have in other AGORA2 strains.

reaction | equation | compartment | EC | gene rule | PMID
DMATT: Dimethylallyltranstransferase | Dimethylallyl diphosphate + Isopentenyl diphosphate -> Geranyl diphosphate + Diphosphate | cytoplasm | 2.5.1.1 | unknown gene and HMPREF0578_RS06280 and unknown genes | -
GRTT: Geranyltranstransferase | Geranyl diphosphate + Isopentenyl diphosphate -> Farnesyl diphosphate + Diphosphate | cytoplasm | 2.5.1.10 | HMPREF0578_RS07945 or unknown genes and HMPREF0578_RS06280 and unknown gene) | -
FRTT: Farnesyltranstransferase | Farnesyl diphosphate + Isopentenyl diphosphate -> 2-trans,6-trans,10-trans-geranylgeranyl diphosphate(3-) + Diphosphate | cytoplasm | 2.5.1.29 | HMPREF0578_RS07945 or HMPREF0578_RS06280 | -
FT: Farnesyltranstransferase (Trans, Trans, Cis-Geranylgeranyl Diphosphate-Generating) | Farnesyl diphosphate + Isopentenyl diphosphate -> Diphosphate + trans,trans,cis-Geranylgeranyl diphosphate | cytoplasm | 2.5.1.- | HMPREF0578_RS02400 | -

Genes: HMPREF0578_RS06280, HMPREF0578_RS07945, HMPREF0578_RS02400